Organism: Homo sapiens

Pathways:
De Novo Triacylglycerol Biosynthesis TG(10:0/15:0/i-19:0) (SMP31781); De Novo Triacylglycerol Biosynthesis TG(10:0/15:0/i-20:0) (SMP31782); De Novo Triacylglycerol Biosynthesis TG(10:0/15:0/i-21:0) (SMP31783); De Novo Triacylglycerol Biosynthesis TG(10:0/15:0/i-22:0) (SMP31784); De Novo Triacylglycerol Biosynthesis TG(10:0/15:0/i-24:0) (SMP31785); De Novo Triacylglycerol Biosynthesis TG(10:0/16:0/12:0) (SMP26711); De Novo Triacylglycerol Biosynthesis TG(10:0/16:0/13:0) (SMP26751); De Novo Triacylglycerol Biosynthesis TG(10:0/16:0/14:0) (SMP26690); De Novo Triacylglycerol Biosynthesis TG(10:0/16:0/15:0) (SMP26793); De Novo Triacylglycerol Biosynthesis TG(10:0/16:0/16:0) (SMP26688); De Novo Triacylglycerol Biosynthesis TG(10:0/16:0/17:0) (SMP26666); De Novo Triacylglycerol Biosynthesis TG(10:0/16:0/18:0) (SMP26822); De Novo Triacylglycerol Biosynthesis TG(10:0/16:0/19:0) (SMP26813); De Novo Triacylglycerol Biosynthesis TG(10:0/16:0/20:0) (SMP26747); De Novo Triacylglycerol Biosynthesis TG(10:0/16:0/21:0) (SMP26915); De Novo Triacylglycerol Biosynthesis TG(10:0/16:0/22:0) (SMP26866); De Novo Triacylglycerol Biosynthesis TG(10:0/16:0/8:0) (SMP26783); De Novo Triacylglycerol Biosynthesis TG(10:0/16:0/a-13:0) (SMP31786); De Novo Triacylglycerol Biosynthesis TG(10:0/16:0/a-15:0) (SMP31787); De Novo Triacylglycerol Biosynthesis TG(10:0/16:0/a-17:0) (SMP31788); De Novo Triacylglycerol Biosynthesis TG(10:0/16:0/a-21:0) (SMP31789); De Novo Triacylglycerol Biosynthesis TG(10:0/16:0/a-25:0) (SMP31790); De Novo Triacylglycerol Biosynthesis TG(10:0/16:0/i-12:0) (SMP31791); De Novo Triacylglycerol Biosynthesis TG(10:0/16:0/i-13:0) (SMP31792); De Novo Triacylglycerol Biosynthesis TG(10:0/16:0/i-14:0) (SMP31793); De Novo Triacylglycerol Biosynthesis TG(10:0/16:0/i-15:0) (SMP31794); De Novo Triacylglycerol Biosynthesis TG(10:0/16:0/i-16:0) (SMP31795); De Novo Triacylglycerol Biosynthesis TG(10:0/16:0/i-17:0) (SMP31796); De Novo Triacylglycerol Biosynthesis TG(10:0/16:0/i-18:0) (SMP31797); De Novo Triacylglycerol Biosynthesis TG(10:0/16:0/i-19:0) (SMP31798); De Novo Triacylglycerol Biosynthesis TG(10:0/16:0/i-20:0) (SMP31799); De Novo Triacylglycerol Biosynthesis TG(10:0/16:0/i-21:0) (SMP31800); De Novo Triacylglycerol Biosynthesis TG(10:0/16:0/i-22:0) (SMP31801); De Novo Triacylglycerol Biosynthesis TG(10:0/16:0/i-24:0) (SMP31802); De Novo Triacylglycerol Biosynthesis TG(10:0/17:0/12:0) (SMP26683); De Novo Triacylglycerol Biosynthesis TG(10:0/17:0/13:0) (SMP26663); De Novo Triacylglycerol Biosynthesis TG(10:0/17:0/14:0) (SMP26826); De Novo Triacylglycerol Biosynthesis TG(10:0/17:0/15:0) (SMP26864); De Novo Triacylglycerol Biosynthesis TG(10:0/17:0/16:0) (SMP26943); De Novo Triacylglycerol Biosynthesis TG(10:0/17:0/17:0) (SMP26788); De Novo Triacylglycerol Biosynthesis TG(10:0/17:0/18:0) (SMP26717); De Novo Triacylglycerol Biosynthesis TG(10:0/17:0/19:0) (SMP26871); De Novo Triacylglycerol Biosynthesis TG(10:0/17:0/20:0) (SMP26653); De Novo Triacylglycerol Biosynthesis TG(10:0/17:0/21:0) (SMP26818); De Novo Triacylglycerol Biosynthesis TG(10:0/17:0/22:0) (SMP26689); De Novo Triacylglycerol Biosynthesis TG(10:0/17:0/8:0) (SMP26942); De Novo Triacylglycerol Biosynthesis TG(10:0/17:0/a-13:0) (SMP31803); De Novo Triacylglycerol Biosynthesis TG(10:0/17:0/a-15:0) (SMP31804); De Novo Triacylglycerol Biosynthesis TG(10:0/17:0/a-17:0) (SMP31805); De Novo Triacylglycerol Biosynthesis TG(10:0/17:0/a-21:0) (SMP31806); De Novo Triacylglycerol Biosynthesis TG(10:0/17:0/a-25:0) (SMP31807); De Novo Triacylglycerol Biosynthesis TG(10:0/17:0/i-12:0) (SMP31808); De Novo Triacylglycerol Biosynthesis TG(10:0/17:0/i-13:0) (SMP31809); De Novo Triacylglycerol Biosynthesis TG(10:0/17:0/i-14:0) (SMP31810); De Novo Triacylglycerol Biosynthesis TG(10:0/17:0/i-15:0) (SMP31811); De Novo Triacylglycerol Biosynthesis TG(10:0/17:0/i-16:0) (SMP31812); De Novo Triacylglycerol Biosynthesis TG(10:0/17:0/i-17:0) (SMP31813); De Novo Triacylglycerol Biosynthesis TG(10:0/17:0/i-18:0) (SMP31814); De Novo Triacylglycerol Biosynthesis TG(10:0/17:0/i-19:0) (SMP31815); De Novo Triacylglycerol Biosynthesis TG(10:0/17:0/i-20:0) (SMP31816); De Novo Triacylglycerol Biosynthesis TG(10:0/17:0/i-21:0) (SMP31817); De Novo Triacylglycerol Biosynthesis TG(10:0/17:0/i-22:0) (SMP31818); De Novo Triacylglycerol Biosynthesis TG(10:0/17:0/i-24:0) (SMP31819); De Novo Triacylglycerol Biosynthesis TG(10:0/18:0/12:0) (SMP26760); De Novo Triacylglycerol Biosynthesis TG(10:0/18:0/13:0) (SMP26750); De Novo Triacylglycerol Biosynthesis TG(10:0/18:0/14:0) (SMP26753); De Novo Triacylglycerol Biosynthesis TG(10:0/18:0/15:0) (SMP26929); De Novo Triacylglycerol Biosynthesis TG(10:0/18:0/16:0) (SMP26927); De Novo Triacylglycerol Biosynthesis TG(10:0/18:0/17:0) (SMP26654); De Novo Triacylglycerol Biosynthesis TG(10:0/18:0/18:0) (SMP26646); De Novo Triacylglycerol Biosynthesis TG(10:0/18:0/19:0) (SMP26781); De Novo Triacylglycerol Biosynthesis TG(10:0/18:0/20:0) (SMP26644); De Novo Triacylglycerol Biosynthesis TG(10:0/18:0/21:0) (SMP26718); De Novo Triacylglycerol Biosynthesis TG(10:0/18:0/22:0) (SMP26761); De Novo Triacylglycerol Biosynthesis TG(10:0/18:0/8:0) (SMP26685); De Novo Triacylglycerol Biosynthesis TG(10:0/18:0/a-13:0) (SMP31820); De Novo Triacylglycerol Biosynthesis TG(10:0/18:0/a-15:0) (SMP31821); De Novo Triacylglycerol Biosynthesis TG(10:0/18:0/a-17:0) (SMP31822); De Novo Triacylglycerol Biosynthesis TG(10:0/18:0/a-21:0) (SMP31823); De Novo Triacylglycerol Biosynthesis TG(10:0/18:0/a-25:0) (SMP31824); De Novo Triacylglycerol Biosynthesis TG(10:0/18:0/i-12:0) (SMP31825); De Novo Triacylglycerol Biosynthesis TG(10:0/18:0/i-13:0) (SMP31826); De Novo Triacylglycerol Biosynthesis TG(10:0/18:0/i-14:0) (SMP31827); De Novo Triacylglycerol Biosynthesis TG(10:0/18:0/i-15:0) (SMP31828); De Novo Triacylglycerol Biosynthesis TG(10:0/18:0/i-16:0) (SMP31829); De Novo Triacylglycerol Biosynthesis TG(10:0/18:0/i-17:0) (SMP31830); De Novo Triacylglycerol Biosynthesis TG(10:0/18:0/i-18:0) (SMP31831); De Novo Triacylglycerol Biosynthesis TG(10:0/18:0/i-19:0) (SMP31832); De Novo Triacylglycerol Biosynthesis TG(10:0/18:0/i-20:0) (SMP31833); De Novo Triacylglycerol Biosynthesis TG(10:0/18:0/i-21:0) (SMP31834); De Novo Triacylglycerol Biosynthesis TG(10:0/18:0/i-22:0) (SMP31835); De Novo Triacylglycerol Biosynthesis TG(10:0/18:0/i-24:0) (SMP31836); De Novo Triacylglycerol Biosynthesis TG(10:0/19:0/12:0) (SMP26809); De Novo Triacylglycerol Biosynthesis TG(10:0/19:0/13:0) (SMP26701); De Novo Triacylglycerol Biosynthesis TG(10:0/19:0/14:0) (SMP26899); De Novo Triacylglycerol Biosynthesis TG(10:0/19:0/15:0) (SMP26893); De Novo Triacylglycerol Biosynthesis TG(10:0/19:0/16:0) (SMP26764); De Novo Triacylglycerol Biosynthesis TG(10:0/19:0/17:0) (SMP26832); De Novo Triacylglycerol Biosynthesis TG(10:0/19:0/18:0) (SMP26923); De Novo Triacylglycerol Biosynthesis TG(10:0/19:0/19:0) (SMP26816); De Novo Triacylglycerol Biosynthesis TG(10:0/19:0/20:0) (SMP26703); De Novo Triacylglycerol Biosynthesis TG(10:0/19:0/21:0) (SMP26934); De Novo Triacylglycerol Biosynthesis TG(10:0/19:0/22:0) (SMP26755); De Novo Triacylglycerol Biosynthesis TG(10:0/19:0/8:0) (SMP26919); De Novo Triacylglycerol Biosynthesis TG(10:0/19:0/a-13:0) (SMP31837); De Novo Triacylglycerol Biosynthesis TG(10:0/19:0/a-15:0) (SMP31838); De Novo Triacylglycerol Biosynthesis TG(10:0/19:0/a-17:0) (SMP31839); De Novo Triacylglycerol Biosynthesis TG(10:0/19:0/a-21:0) (SMP31840); De Novo Triacylglycerol Biosynthesis TG(10:0/19:0/a-25:0) (SMP31841); De Novo Triacylglycerol Biosynthesis TG(10:0/19:0/i-12:0) (SMP31842); De Novo Triacylglycerol Biosynthesis TG(10:0/19:0/i-13:0) (SMP31843); De Novo Triacylglycerol Biosynthesis TG(10:0/19:0/i-14:0) (SMP31844); De Novo Triacylglycerol Biosynthesis TG(10:0/19:0/i-15:0) (SMP31845); De Novo Triacylglycerol Biosynthesis TG(10:0/19:0/i-16:0) (SMP31846); De Novo Triacylglycerol Biosynthesis TG(10:0/19:0/i-17:0) (SMP31847); De Novo Triacylglycerol Biosynthesis TG(10:0/19:0/i-18:0) (SMP31848); De Novo Triacylglycerol Biosynthesis TG(10:0/19:0/i-19:0) (SMP31849); De Novo Triacylglycerol Biosynthesis TG(10:0/19:0/i-20:0) (SMP31850); De Novo Triacylglycerol Biosynthesis TG(10:0/19:0/i-21:0) (SMP31851); De Novo Triacylglycerol Biosynthesis TG(10:0/19:0/i-22:0) (SMP31852); De Novo Triacylglycerol Biosynthesis TG(10:0/19:0/i-24:0) (SMP31853); De Novo Triacylglycerol Biosynthesis TG(10:0/20:0/12:0) (SMP26715); De Novo Triacylglycerol Biosynthesis TG(10:0/20:0/13:0) (SMP26684); De Novo Triacylglycerol Biosynthesis TG(10:0/20:0/14:0) (SMP26913); De Novo Triacylglycerol Biosynthesis TG(10:0/20:0/15:0) (SMP26823); De Novo Triacylglycerol Biosynthesis TG(10:0/20:0/16:0) (SMP26651); De Novo Triacylglycerol Biosynthesis TG(10:0/20:0/17:0) (SMP26944); De Novo Triacylglycerol Biosynthesis TG(10:0/20:0/18:0) (SMP26924); De Novo Triacylglycerol Biosynthesis TG(10:0/20:0/19:0) (SMP26935); De Novo Triacylglycerol Biosynthesis TG(10:0/20:0/20:0) (SMP26945); De Novo Triacylglycerol Biosynthesis TG(10:0/20:0/21:0) (SMP26775); De Novo Triacylglycerol Biosynthesis TG(10:0/20:0/22:0) (SMP26840); De Novo Triacylglycerol Biosynthesis TG(10:0/20:0/8:0) (SMP26670); De Novo Triacylglycerol Biosynthesis TG(10:0/20:0/a-13:0) (SMP31854); De Novo Triacylglycerol Biosynthesis TG(10:0/20:0/a-15:0) (SMP31855); De Novo Triacylglycerol Biosynthesis TG(10:0/20:0/a-17:0) (SMP31856); De Novo Triacylglycerol Biosynthesis TG(10:0/20:0/a-21:0) (SMP31857); De Novo Triacylglycerol Biosynthesis TG(10:0/20:0/a-25:0) (SMP31858); De Novo Triacylglycerol Biosynthesis TG(10:0/20:0/i-12:0) (SMP31859); De Novo Triacylglycerol Biosynthesis TG(10:0/20:0/i-13:0) (SMP31860); De Novo Triacylglycerol Biosynthesis TG(10:0/20:0/i-14:0) (SMP31861); De Novo Triacylglycerol Biosynthesis TG(10:0/20:0/i-15:0) (SMP31862); De Novo Triacylglycerol Biosynthesis TG(10:0/20:0/i-16:0) (SMP31863); De Novo Triacylglycerol Biosynthesis TG(10:0/20:0/i-17:0) (SMP31864); De Novo Triacylglycerol Biosynthesis TG(10:0/20:0/i-18:0) (SMP31865); De Novo Triacylglycerol Biosynthesis TG(10:0/20:0/i-19:0) (SMP31866); De Novo Triacylglycerol Biosynthesis TG(10:0/20:0/i-20:0) (SMP31867); De Novo Triacylglycerol Biosynthesis TG(10:0/20:0/i-21:0) (SMP31868); De Novo Triacylglycerol Biosynthesis TG(10:0/20:0/i-22:0) (SMP31869); De Novo Triacylglycerol Biosynthesis TG(10:0/20:0/i-24:0) (SMP31870); De Novo Triacylglycerol Biosynthesis TG(10:0/21:0/12:0) (SMP26774); De Novo Triacylglycerol Biosynthesis TG(10:0/21:0/13:0) (SMP26917); De Novo Triacylglycerol Biosynthesis TG(10:0/21:0/14:0) (SMP26667); De Novo Triacylglycerol Biosynthesis TG(10:0/21:0/15:0) (SMP26801); De Novo Triacylglycerol Biosynthesis TG(10:0/21:0/16:0) (SMP26941); De Novo Triacylglycerol Biosynthesis TG(10:0/21:0/17:0) (SMP26790); De Novo Triacylglycerol Biosynthesis TG(10:0/21:0/18:0) (SMP26835); De Novo Triacylglycerol Biosynthesis TG(10:0/21:0/19:0) (SMP26771); De Novo Triacylglycerol Biosynthesis TG(10:0/21:0/20:0) (SMP26795); De Novo Triacylglycerol Biosynthesis TG(10:0/21:0/21:0) (SMP26655); De Novo Triacylglycerol Biosynthesis TG(10:0/21:0/22:0) (SMP26815); De Novo Triacylglycerol Biosynthesis TG(10:0/21:0/8:0) (SMP26672); De Novo Triacylglycerol Biosynthesis TG(10:0/21:0/a-13:0) (SMP31871); De Novo Triacylglycerol Biosynthesis TG(10:0/21:0/a-15:0) (SMP31872); De Novo Triacylglycerol Biosynthesis TG(10:0/21:0/a-17:0) (SMP31873); De Novo Triacylglycerol Biosynthesis TG(10:0/21:0/a-21:0) (SMP31874); De Novo Triacylglycerol Biosynthesis TG(10:0/21:0/a-25:0) (SMP31875); De Novo Triacylglycerol Biosynthesis TG(10:0/21:0/i-12:0) (SMP31876); De Novo Triacylglycerol Biosynthesis TG(10:0/21:0/i-13:0) (SMP31877); De Novo Triacylglycerol Biosynthesis TG(10:0/21:0/i-14:0) (SMP31878); De Novo Triacylglycerol Biosynthesis TG(10:0/21:0/i-15:0) (SMP31879); De Novo Triacylglycerol Biosynthesis TG(10:0/21:0/i-16:0) (SMP31880); De Novo Triacylglycerol Biosynthesis TG(10:0/21:0/i-17:0) (SMP31881); De Novo Triacylglycerol Biosynthesis TG(10:0/21:0/i-18:0) (SMP31882); De Novo Triacylglycerol Biosynthesis TG(10:0/21:0/i-19:0) (SMP31883); De Novo Triacylglycerol Biosynthesis TG(10:0/21:0/i-20:0) (SMP31884); De Novo Triacylglycerol Biosynthesis TG(10:0/21:0/i-21:0) (SMP31885); De Novo Triacylglycerol Biosynthesis TG(10:0/21:0/i-22:0) (SMP31886); De Novo Triacylglycerol Biosynthesis TG(10:0/21:0/i-24:0) (SMP31887); De Novo Triacylglycerol Biosynthesis TG(10:0/22:0/12:0) (SMP26890); De Novo Triacylglycerol Biosynthesis TG(10:0/22:0/13:0) (SMP26873); De Novo Triacylglycerol Biosynthesis TG(10:0/22:0/14:0) (SMP26713); De Novo Triacylglycerol Biosynthesis TG(10:0/22:0/15:0) (SMP26885); De Novo Triacylglycerol Biosynthesis TG(10:0/22:0/16:0) (SMP26721); De Novo Triacylglycerol Biosynthesis TG(10:0/22:0/17:0) (SMP26720); De Novo Triacylglycerol Biosynthesis TG(10:0/22:0/18:0) (SMP26736); De Novo Triacylglycerol Biosynthesis TG(10:0/22:0/19:0) (SMP26861); De Novo Triacylglycerol Biosynthesis TG(10:0/22:0/20:0) (SMP26669); De Novo Triacylglycerol Biosynthesis TG(10:0/22:0/21:0) (SMP26735); De Novo Triacylglycerol Biosynthesis TG(10:0/22:0/22:0) (SMP26933); De Novo Triacylglycerol Biosynthesis TG(10:0/22:0/8:0) (SMP26803); De Novo Triacylglycerol Biosynthesis TG(10:0/22:0/a-13:0) (SMP31888); De Novo Triacylglycerol Biosynthesis TG(10:0/22:0/a-15:0) (SMP31889); De Novo Triacylglycerol Biosynthesis TG(10:0/22:0/a-17:0) (SMP31890); De Novo Triacylglycerol Biosynthesis TG(10:0/22:0/a-21:0) (SMP31891); De Novo Triacylglycerol Biosynthesis TG(10:0/22:0/a-25:0) (SMP31892); De Novo Triacylglycerol Biosynthesis TG(10:0/22:0/i-12:0) (SMP31893); De Novo Triacylglycerol Biosynthesis TG(10:0/22:0/i-13:0) (SMP31894); De Novo Triacylglycerol Biosynthesis TG(10:0/22:0/i-14:0) (SMP31895); De Novo Triacylglycerol Biosynthesis TG(10:0/22:0/i-15:0) (SMP31896); De Novo Triacylglycerol Biosynthesis TG(10:0/22:0/i-16:0) (SMP31897); De Novo Triacylglycerol Biosynthesis TG(10:0/22:0/i-17:0) (SMP31898); De Novo Triacylglycerol Biosynthesis TG(10:0/22:0/i-18:0) (SMP31899); De Novo Triacylglycerol Biosynthesis TG(10:0/22:0/i-19:0) (SMP31900); De Novo Triacylglycerol Biosynthesis TG(10:0/22:0/i-20:0) (SMP31901); De Novo Triacylglycerol Biosynthesis TG(10:0/22:0/i-21:0) (SMP31902); De Novo Triacylglycerol Biosynthesis TG(10:0/22:0/i-22:0) (SMP31903); De Novo Triacylglycerol Biosynthesis TG(10:0/22:0/i-24:0) (SMP31904); De Novo Triacylglycerol Biosynthesis TG(10:0/8:0/12:0) (SMP26892); De Novo Triacylglycerol Biosynthesis TG(10:0/8:0/13:0) (SMP26888); De Novo Triacylglycerol Biosynthesis TG(10:0/8:0/14:0) (SMP26806); De Novo Triacylglycerol Biosynthesis TG(10:0/8:0/15:0) (SMP26786); De Novo Triacylglycerol Biosynthesis TG(10:0/8:0/16:0) (SMP26916); De Novo Triacylglycerol Biosynthesis TG(10:0/8:0/17:0) (SMP26664); De Novo Triacylglycerol Biosynthesis TG(10:0/8:0/18:0) (SMP26936); De Novo Triacylglycerol Biosynthesis TG(10:0/8:0/19:0) (SMP26827); De Novo Triacylglycerol Biosynthesis TG(10:0/8:0/20:0) (SMP26794); De Novo Triacylglycerol Biosynthesis TG(10:0/8:0/21:0) (SMP26743); De Novo Triacylglycerol Biosynthesis TG(10:0/8:0/22:0) (SMP26910); De Novo Triacylglycerol Biosynthesis TG(10:0/8:0/8:0) (SMP26824); De Novo Triacylglycerol Biosynthesis TG(10:0/8:0/a-13:0) (SMP31905); De Novo Triacylglycerol Biosynthesis TG(10:0/8:0/a-15:0) (SMP31906); De Novo Triacylglycerol Biosynthesis TG(10:0/8:0/a-17:0) (SMP31907); De Novo Triacylglycerol Biosynthesis TG(10:0/8:0/a-21:0) (SMP31908); De Novo Triacylglycerol Biosynthesis TG(10:0/8:0/a-25:0) (SMP31909); De Novo Triacylglycerol Biosynthesis TG(10:0/8:0/i-12:0) (SMP31910); De Novo Triacylglycerol Biosynthesis TG(10:0/8:0/i-13:0) (SMP31911); De Novo Triacylglycerol Biosynthesis TG(10:0/8:0/i-14:0) (SMP31912); De Novo Triacylglycerol Biosynthesis TG(10:0/8:0/i-15:0) (SMP31913); De Novo Triacylglycerol Biosynthesis TG(10:0/8:0/i-16:0) (SMP31914); De Novo Triacylglycerol Biosynthesis TG(10:0/8:0/i-17:0) (SMP31915); De Novo Triacylglycerol Biosynthesis TG(10:0/8:0/i-18:0) (SMP31916); De Novo Triacylglycerol Biosynthesis TG(10:0/8:0/i-19:0) (SMP31917); De Novo Triacylglycerol Biosynthesis TG(10:0/8:0/i-20:0) (SMP31918); De Novo Triacylglycerol Biosynthesis TG(10:0/8:0/i-21:0) (SMP31919); De Novo Triacylglycerol Biosynthesis TG(10:0/8:0/i-22:0) (SMP31920); De Novo Triacylglycerol Biosynthesis TG(10:0/8:0/i-24:0) (SMP31921); De Novo Triacylglycerol Biosynthesis TG(10:0/a-13:0/12:0) (SMP31922); De Novo Triacylglycerol Biosynthesis TG(10:0/a-13:0/13:0) (SMP31923); De Novo Triacylglycerol Biosynthesis TG(10:0/a-13:0/14:0) (SMP31924); De Novo Triacylglycerol Biosynthesis TG(10:0/a-13:0/15:0) (SMP31925); De Novo Triacylglycerol Biosynthesis TG(10:0/a-13:0/16:0) (SMP31926); De Novo Triacylglycerol Biosynthesis TG(10:0/a-13:0/17:0) (SMP31927); De Novo Triacylglycerol Biosynthesis TG(10:0/a-13:0/18:0) (SMP31928); De Novo Triacylglycerol Biosynthesis TG(10:0/a-13:0/19:0) (SMP31929); De Novo Triacylglycerol Biosynthesis TG(10:0/a-13:0/20:0) (SMP31930); De Novo Triacylglycerol Biosynthesis TG(10:0/a-13:0/21:0) (SMP31931); De Novo Triacylglycerol Biosynthesis TG(10:0/a-13:0/22:0) (SMP31932); De Novo Triacylglycerol Biosynthesis TG(10:0/a-13:0/8:0) (SMP31933); De Novo Triacylglycerol Biosynthesis TG(10:0/a-13:0/a-13:0) (SMP31934); De Novo Triacylglycerol Biosynthesis TG(10:0/a-13:0/a-15:0) (SMP31935); De Novo Triacylglycerol Biosynthesis TG(10:0/a-13:0/a-17:0) (SMP31936); De Novo Triacylglycerol Biosynthesis TG(10:0/a-13:0/a-21:0) (SMP31937); De Novo Triacylglycerol Biosynthesis TG(10:0/a-13:0/a-25:0) (SMP31938); De Novo Triacylglycerol Biosynthesis TG(10:0/a-13:0/i-12:0) (SMP31939); De Novo Triacylglycerol Biosynthesis TG(10:0/a-13:0/i-13:0) (SMP31940); De Novo Triacylglycerol Biosynthesis TG(10:0/a-13:0/i-14:0) (SMP31941); De Novo Triacylglycerol Biosynthesis TG(10:0/a-13:0/i-15:0) (SMP31942); De Novo Triacylglycerol Biosynthesis TG(10:0/a-13:0/i-16:0) (SMP31943); De Novo Triacylglycerol Biosynthesis TG(10:0/a-13:0/i-17:0) (SMP31944); De Novo Triacylglycerol Biosynthesis TG(10:0/a-13:0/i-18:0) (SMP31945); De Novo Triacylglycerol Biosynthesis TG(10:0/a-13:0/i-19:0) (SMP31946); De Novo Triacylglycerol Biosynthesis TG(10:0/a-13:0/i-20:0) (SMP31947); De Novo Triacylglycerol Biosynthesis TG(10:0/a-13:0/i-21:0) (SMP31948); De Novo Triacylglycerol Biosynthesis TG(10:0/a-13:0/i-22:0) (SMP31949); De Novo Triacylglycerol Biosynthesis TG(10:0/a-13:0/i-24:0) (SMP31950); De Novo Triacylglycerol Biosynthesis TG(10:0/a-15:0/12:0) (SMP31951); De Novo Triacylglycerol Biosynthesis TG(10:0/a-15:0/13:0) (SMP31952); De Novo Triacylglycerol Biosynthesis TG(10:0/a-15:0/14:0) (SMP31953); De Novo Triacylglycerol Biosynthesis TG(10:0/a-15:0/15:0) (SMP31954); De Novo Triacylglycerol Biosynthesis TG(10:0/a-15:0/16:0) (SMP31955); De Novo Triacylglycerol Biosynthesis TG(10:0/a-15:0/17:0) (SMP31956); De Novo Triacylglycerol Biosynthesis TG(10:0/a-15:0/18:0) (SMP31957); De Novo Triacylglycerol Biosynthesis TG(10:0/a-15:0/19:0) (SMP31958); De Novo Triacylglycerol Biosynthesis TG(10:0/a-15:0/20:0) (SMP31959); De Novo Triacylglycerol Biosynthesis TG(10:0/a-15:0/21:0) (SMP31960); De Novo Triacylglycerol Biosynthesis TG(10:0/a-15:0/22:0) (SMP31961); De Novo Triacylglycerol Biosynthesis TG(10:0/a-15:0/8:0) (SMP31962); De Novo Triacylglycerol Biosynthesis TG(10:0/a-15:0/a-13:0) (SMP31963); De Novo Triacylglycerol Biosynthesis TG(10:0/a-15:0/a-15:0) (SMP31964); De Novo Triacylglycerol Biosynthesis TG(10:0/a-15:0/a-17:0) (SMP31965); De Novo Triacylglycerol Biosynthesis TG(10:0/a-15:0/a-21:0) (SMP31966); De Novo Triacylglycerol Biosynthesis TG(10:0/a-15:0/a-25:0) (SMP31967); De Novo Triacylglycerol Biosynthesis TG(10:0/a-15:0/i-12:0) (SMP31968); De Novo Triacylglycerol Biosynthesis TG(10:0/a-15:0/i-13:0) (SMP31969); De Novo Triacylglycerol Biosynthesis TG(10:0/a-15:0/i-14:0) (SMP31970); De Novo Triacylglycerol Biosynthesis TG(10:0/a-15:0/i-15:0) (SMP31971); De Novo Triacylglycerol Biosynthesis TG(10:0/a-15:0/i-16:0) (SMP31972); De Novo Triacylglycerol Biosynthesis TG(10:0/a-15:0/i-17:0) (SMP31973); De Novo Triacylglycerol Biosynthesis TG(10:0/a-15:0/i-18:0) (SMP31974); De Novo Triacylglycerol Biosynthesis TG(10:0/a-15:0/i-19:0) (SMP31975); De Novo Triacylglycerol Biosynthesis TG(10:0/a-15:0/i-20:0) (SMP31976); De Novo Triacylglycerol Biosynthesis TG(10:0/a-15:0/i-21:0) (SMP31977); De Novo Triacylglycerol Biosynthesis TG(10:0/a-15:0/i-22:0) (SMP31978); De Novo Triacylglycerol Biosynthesis TG(10:0/a-15:0/i-24:0) (SMP31979); De Novo Triacylglycerol Biosynthesis TG(10:0/a-17:0/12:0) (SMP31980); De Novo Triacylglycerol Biosynthesis TG(10:0/a-17:0/13:0) (SMP31981); De Novo Triacylglycerol Biosynthesis TG(10:0/a-17:0/14:0) (SMP31982); De Novo Triacylglycerol Biosynthesis TG(10:0/a-17:0/15:0) (SMP31983); De Novo Triacylglycerol Biosynthesis TG(10:0/a-17:0/16:0) (SMP31984); De Novo Triacylglycerol Biosynthesis TG(10:0/a-17:0/17:0) (SMP31985); De Novo Triacylglycerol Biosynthesis TG(10:0/a-17:0/18:0) (SMP31986); De Novo Triacylglycerol Biosynthesis TG(10:0/a-17:0/19:0) (SMP31987); De Novo Triacylglycerol Biosynthesis TG(10:0/a-17:0/20:0) (SMP31988); De Novo Triacylglycerol Biosynthesis TG(10:0/a-17:0/21:0) (SMP31989); De Novo Triacylglycerol Biosynthesis TG(10:0/a-17:0/22:0) (SMP31990); De Novo Triacylglycerol Biosynthesis TG(10:0/a-17:0/8:0) (SMP31991); De Novo Triacylglycerol Biosynthesis TG(10:0/a-17:0/a-13:0) (SMP31992); De Novo Triacylglycerol Biosynthesis TG(10:0/a-17:0/a-15:0) (SMP31993); De Novo Triacylglycerol Biosynthesis TG(10:0/a-17:0/a-17:0) (SMP31994); De Novo Triacylglycerol Biosynthesis TG(10:0/a-17:0/a-21:0) (SMP31995); De Novo Triacylglycerol Biosynthesis TG(10:0/a-17:0/a-25:0) (SMP31996); De Novo Triacylglycerol Biosynthesis TG(10:0/a-17:0/i-12:0) (SMP31997); De Novo Triacylglycerol Biosynthesis TG(10:0/a-17:0/i-13:0) (SMP31998); De Novo Triacylglycerol Biosynthesis TG(10:0/a-17:0/i-14:0) (SMP31999); De Novo Triacylglycerol Biosynthesis TG(10:0/a-17:0/i-15:0) (SMP32000); De Novo Triacylglycerol Biosynthesis TG(10:0/a-17:0/i-16:0) (SMP32001); De Novo Triacylglycerol Biosynthesis TG(10:0/a-17:0/i-17:0) (SMP32002); De Novo Triacylglycerol Biosynthesis TG(10:0/a-17:0/i-18:0) (SMP32003); De Novo Triacylglycerol Biosynthesis TG(10:0/a-17:0/i-19:0) (SMP32004)

Protein: Glycerol-3-phosphate acyltransferase 1, mitochondrial (gene GPAM, UniProt Q9HCL2, HMDBP00838, locus 10q25.2); also called GPAT-1 (part 79 of 163)